# Glycolysis / Gluconeogenesis - Neisseria meningitidis alpha14 (cnl strain)
KEGG pathway nmi00010
Organism: Neisseria meningitidis alpha14 (cnl strain) (Prokaryotes > Bacteria > Betaproteobacteria > Neisseria)
Genes are placed on KEGG's reference pathway by orthology. The organism may not use every step.
Class: Metabolism > Carbohydrate metabolism

Glycolysis is the process of converting glucose into pyruvate and generating small amounts of ATP (energy) and NADH (reducing power). It is a central pathway that produces important precursor metabolites: six-carbon compounds of glucose-6P and fructose-6P and three-carbon compounds of glycerone-P, glyceraldehyde-3P, glycerate-3P, phosphoenolpyruvate, and pyruvate. Acetyl-CoA, another important precursor metabolite, is produced by oxidative decarboxylation of pyruvate. When the enzyme genes of this pathway are examined in completely sequenced genomes, the reaction steps of three-carbon compounds from glycerone-P to pyruvate form a conserved core module, which is found in almost all organisms and which sometimes contains operon structures in bacterial genomes. Gluconeogenesis is a synthesis pathway of glucose from noncarbohydrate precursors. It is essentially a reversal of glycolysis with minor variations of alternative paths.

[Glycolysis, core module involving three-carbon compounds (module M00002, complete in this genome)]
1) Glycerone phosphate <=> D-Glyceraldehyde 3-phosphate. D-Glyceraldehyde 3-phosphate <=> Glycerone phosphate (R01015, EC 5.3.1.1). Catalysed by triosephosphate isomerase (TIM): tpi (NMO_0281).
2) D-Glyceraldehyde 3-phosphate <=> 3-Phospho-D-glyceroyl phosphate. D-Glyceraldehyde 3-phosphate + Orthophosphate + NAD+ <=> 3-Phospho-D-glyceroyl phosphate + NADH + H+ (R01061, EC 1.2.1.12). Catalysed by glyceraldehyde 3-phosphate dehydrogenase (phosphorylating): gapC (NMO_0018), gapA (NMO_1833).
3) 3-Phospho-D-glyceroyl phosphate <=> 3-Phospho-D-glycerate. ATP + 3-Phospho-D-glycerate <=> ADP + 3-Phospho-D-glyceroyl phosphate (R01512, EC 2.7.2.3). Catalysed by phosphoglycerate kinase: pgk (NMO_0006).
4) 3-Phospho-D-glycerate <=> 2-Phospho-D-glycerate. 2-Phospho-D-glycerate <=> 3-Phospho-D-glycerate (R01518, EC 5.4.2.11). Catalysed by 2,3-bisphosphoglycerate-dependent phosphoglycerate mutase: gpm (NMO_1429).
5) 2-Phospho-D-glycerate <=> Phosphoenolpyruvate. 2-Phospho-D-glycerate <=> Phosphoenolpyruvate + H2O (R00658, EC 4.2.1.11). Catalysed by enolase 1/2/3: eno (NMO_1128).
6) Phosphoenolpyruvate => Pyruvate. ATP + Pyruvate <=> ADP + Phosphoenolpyruvate (R00200, EC 2.7.1.40). Catalysed by pyruvate kinase: pykA (NMO_1938).

[Pyruvate oxidation, pyruvate => acetyl-CoA (module M00307, complete in this genome)]
1) Pyruvate + Thiamin diphosphate => 2-(alpha-Hydroxyethyl)thiamine diphosphate. Pyruvate + Thiamin diphosphate <=> 2-(alpha-Hydroxyethyl)thiamine diphosphate + CO2 (R00014, EC 1.2.4.1). Catalysed by pyruvate dehydrogenase E1 component: aceE (NMO_1179).
2) 2-(alpha-Hydroxyethyl)thiamine diphosphate + Enzyme N6-(lipoyl)lysine <=> [Dihydrolipoyllysine-residue acetyltransferase] S-acetyldihydrolipoyllysine + Thiamin diphosphate (R03270, EC 1.2.4.1). Catalysed by pyruvate dehydrogenase E1 component: aceE.
3) [Dihydrolipoyllysine-residue acetyltransferase] S-acetyldihydrolipoyllysine <=> Acetyl-CoA + Enzyme N6-(dihydrolipoyl)lysine. Acetyl-CoA + Enzyme N6-(dihydrolipoyl)lysine <=> CoA + [Dihydrolipoyllysine-residue acetyltransferase] S-acetyldihydrolipoyllysine (R02569, EC 2.3.1.12). Catalysed by pyruvate dehydrogenase E2 component (dihydrolipoyllysine-residue acetyltransferase): aceF (NMO_1180).
  Alternative to steps 1-3: Pyruvate => Acetyl-CoA. Pyruvate + CoA + NAD+ <=> Acetyl-CoA + CO2 + NADH + H+ (R00209, EC 1.2.1.104). Catalysed by pyruvate dehydrogenase E1 component: aceE; dihydrolipoyl dehydrogenase: lpdA2 (NMO_0844), lpdA3 (NMO_0853), lpdA (NMO_1181); pyruvate dehydrogenase E2 component (dihydrolipoyllysine-residue acetyltransferase): aceF.
4) Enzyme N6-(dihydrolipoyl)lysine <=> Enzyme N6-(lipoyl)lysine. Enzyme N6-(dihydrolipoyl)lysine + NAD+ <=> Enzyme N6-(lipoyl)lysine + NADH + H+ (R07618, EC 1.8.1.4). Catalysed by dihydrolipoyl dehydrogenase: lpdA2, lpdA3, lpdA.

[Glycolysis (Embden-Meyerhof pathway), glucose => pyruvate (module M00001, partly present)]
1) alpha-D-Glucose => alpha-D-Glucose 6-phosphate. ATP + alpha-D-Glucose <=> ADP + alpha-D-Glucose 6-phosphate (R01786, EC 2.7.1.2). Catalysed by glucokinase: glk (NMO_1232).
2) alpha-D-Glucose 6-phosphate <=> D-Fructose 6-phosphate (R13199, EC 5.3.1.9). Catalysed by glucose-6-phosphate isomerase: pgi1 (NMO_1230), pgi2 (NMO_1707).
3) D-Fructose 6-phosphate => D-Fructose 1,6-bisphosphate. Reaction R00756 or R05805. No gene is listed for this step.
4) D-Fructose 1,6-bisphosphate <=> Glycerone phosphate + D-Glyceraldehyde 3-phosphate (R01068, EC 4.1.2.13). Catalysed by fructose-bisphosphate aldolase, class II: fba (NMO_0297).
5) Glycerone phosphate <=> D-Glyceraldehyde 3-phosphate. Reaction R01015 (tpi), as in step 1 of module M00002.
6) D-Glyceraldehyde 3-phosphate <=> 3-Phospho-D-glyceroyl phosphate. Reaction R01061 (gapC, gapA), as in step 2 of module M00002.
7) 3-Phospho-D-glyceroyl phosphate <=> 3-Phospho-D-glycerate. Reaction R01512 (pgk), as in step 3 of module M00002.
8) 3-Phospho-D-glycerate <=> 2-Phospho-D-glycerate. Reaction R01518 (gpm), as in step 4 of module M00002.
9) 2-Phospho-D-glycerate <=> Phosphoenolpyruvate. Reaction R00658 (eno), as in step 5 of module M00002.
10) Phosphoenolpyruvate => Pyruvate. Reaction R00200 (pykA), as in step 6 of module M00002.

[Further reactions]
  D-Fructose 1,6-bisphosphate => D-Fructose 6-phosphate. D-Fructose 1,6-bisphosphate + H2O <=> D-Fructose 6-phosphate + Orthophosphate (R00762, EC 3.1.3.11). Catalysed by fructose-1,6-bisphosphatase I: fbp1 (NMO_0962).
  alpha-D-Glucose <=> beta-D-Glucose (R01602, EC 5.1.3.3). Catalysed by aldose 1-epimerase: galM (NMO_1652).
  beta-D-Glucose => beta-D-Glucose 6-phosphate. ATP + beta-D-Glucose <=> ADP + beta-D-Glucose 6-phosphate (R01600, EC 2.7.1.2). Catalysed by glucokinase: glk.
  alpha-D-Glucose 6-phosphate <=> beta-D-Glucose 6-phosphate (R02739, EC 5.3.1.9). Catalysed by glucose-6-phosphate isomerase: pgi1, pgi2.
  alpha-D-Glucose 6-phosphate <=> beta-D-Fructose 6-phosphate (R02740, EC 5.3.1.9). Catalysed by glucose-6-phosphate isomerase: pgi1, pgi2.
  Pyruvate <=> Phosphoenolpyruvate. ATP + Pyruvate + H2O <=> AMP + Phosphoenolpyruvate + Orthophosphate (R00199, EC 2.7.9.2). Catalysed by pyruvate, water dikinase: ppsA (NMO_0504).
  Ethanol <=> Acetaldehyde. Ethanol + NAD+ <=> Acetaldehyde + NADH + H+ (R00754, EC 1.1.1.1). Catalysed by S-(hydroxymethyl)glutathione dehydrogenase / alcohol dehydrogenase: adhC (NMO_1145); alcohol dehydrogenase, propanol-preferring: adhA (NMO_0428).
  D-Glucose 1-phosphate <=> alpha-D-Glucose 6-phosphate (R00959, EC 5.4.2.2). Catalysed by phosphomannomutase / phosphoglucomutase: pgm (NMO_0678).

[Compounds on the reference map, across all species]
Pyruvate; Acetyl-CoA; D-Glucose; Acetate; Oxaloacetate; Thiamin diphosphate; Phosphoenolpyruvate; Acetaldehyde; D-Fructose 6-phosphate; D-Glucose 1-phosphate; Glycerone phosphate; D-Glyceraldehyde 3-phosphate; (S)-Lactate; 3-Phospho-D-glycerate; beta-D-Glucose; 3-Phospho-D-glyceroyl phosphate; alpha-D-Glucose; D-Fructose 1,6-bisphosphate; Ethanol; 2-Phospho-D-glycerate; alpha-D-Glucose 6-phosphate; 2,3-Bisphospho-D-glycerate; beta-D-Glucose 6-phosphate; Salicin; 2-(alpha-Hydroxyethyl)thiamine diphosphate; Arbutin; Arbutin 6-phosphate; Salicin 6-phosphate; Enzyme N6-(lipoyl)lysine; Enzyme N6-(dihydrolipoyl)lysine; [Dihydrolipoyllysine-residue acetyltransferase] S-acetyldihydrolipoyllysine

[Modules complete in this genome]
  Glycolysis, core module involving three-carbon compounds (M00002)
  Pyruvate oxidation, pyruvate => acetyl-CoA (M00307)

[Related pathways]
  Citrate cycle (TCA cycle); Pentose phosphate pathway; Starch and sucrose metabolism; Pyruvate metabolism; Propanoate metabolism; Carbon fixation by Calvin cycle
